# Novobiocin biosynthesis - Flavobacteriaceae bacterium 3519-10
KEGG pathway fba00401
Organism: Flavobacteriaceae bacterium 3519-10 (Prokaryotes > Bacteria > Bacteroidota > unclassified Flavobacteriaceae)
The steps and any description are KEGG's general ones. This genome's genes are matched to them by orthology.
Class: Metabolism > Biosynthesis of other secondary metabolites

[Reactions]
L-Tyrosine <=> 3-(4-Hydroxyphenyl)pyruvate. L-Tyrosine + 2-Oxoglutarate <=> 3-(4-Hydroxyphenyl)pyruvate + L-Glutamate (R00734, EC 2.6.1.1, 2.6.1.9). Catalysed by aspartate aminotransferase: FIC_01345, FIC_01433, FIC_02175; histidinol-phosphate aminotransferase: FIC_00843.
Prephenate => 3-(4-Hydroxyphenyl)pyruvate. Prephenate + NAD+ <=> 3-(4-Hydroxyphenyl)pyruvate + CO2 + NADH + H+ (R01728, EC 1.3.1.12). Catalysed by prephenate dehydrogenase: FIC_01470.
